Mus musculus (SchroederLabWSU/ecMMU1868-TPS): Steroid metabolism (part 1 of 2)
Organism: Mus musculus
223 reactions and 69 genes.

- 17Beta-Hydroxy-5Alpha-Androstan-3-One + 3'-Phosphoadenylyl Sulfate + 4.61292 prot_P52843 -> 5Alpha-Dihydrotestosterone Sulfate + H+ + Adenosine 3,5-Bismonophosphate in the cytoplasm. 5alpha-Dihydrotestosterone sulfotransferase, encoded by Sult2a1.
- 17Beta-Hydroxy-5Alpha-Androstan-3-One + 3'-Phosphoadenylyl Sulfate + 116.612 prot_V9GWV0 -> 5Alpha-Dihydrotestosterone Sulfate + H+ + Adenosine 3,5-Bismonophosphate in the cytoplasm. 5alpha-Dihydrotestosterone sulfotransferase, encoded by Sult2a6.
- 17Beta-Hydroxy-5Alpha-Androstan-3-One + 3'-Phosphoadenylyl Sulfate + 4.26369 prot_D3Z6M7 -> 5Alpha-Dihydrotestosterone Sulfate + H+ + Adenosine 3,5-Bismonophosphate in the cytoplasm. 5alpha-Dihydrotestosterone sulfotransferase, encoded by Sult2a5.
- 17Beta-Hydroxy-5Alpha-Androstan-3-One + 3'-Phosphoadenylyl Sulfate + 9.24722 prot_D3Z1W5 -> 5Alpha-Dihydrotestosterone Sulfate + H+ + Adenosine 3,5-Bismonophosphate in the cytoplasm. 5alpha-Dihydrotestosterone sulfotransferase, encoded by Sult2a3.
- 17Beta-Hydroxy-5Alpha-Androstan-3-One + 3'-Phosphoadenylyl Sulfate + 4.26369 prot_D3Z6M7 -> 5Alpha-Dihydrotestosterone Sulfate + H+ + Adenosine 3,5-Bismonophosphate in the cytoplasm. 5alpha-Dihydrotestosterone sulfotransferase, encoded by Sult2a4.
- 17Beta-Hydroxy-5Alpha-Androstan-3-One + 3'-Phosphoadenylyl Sulfate + 12.3781 prot_D3Z2P8 -> 5Alpha-Dihydrotestosterone Sulfate + H+ + Adenosine 3,5-Bismonophosphate in the cytoplasm. 5alpha-Dihydrotestosterone sulfotransferase, encoded by Sult1a1.
- 16Alpha-Hydroxyestrone [endoplasmic_reticulum] + H+ [endoplasmic_reticulum] + NADH [endoplasmic_reticulum] + 0.910841 prot_standard [cytoplasm] -> Estriol [endoplasmic_reticulum] + NAD+ [endoplasmic_reticulum]. ESTR2r, no gene assigned.
- Estriol [endoplasmic_reticulum] + 0.0118198 prot_Q91WH2 [cytoplasm] + Uridine-5'-Diphosphate-Glucuronate [endoplasmic_reticulum] -> 16-Glucuronide-Estriol [endoplasmic_reticulum] + Uridine Diphosphate [endoplasmic_reticulum]. UDP-glucuronosyltransferase 1-10 precursor, microsomal (EC 2.4.1.17), encoded by Ugt2b38.
- Mono(Glucosyluronic Acid)Bilirubin [endoplasmic_reticulum] + 0.0117232 prot_Q6XL46 [cytoplasm] + Uridine Diphosphate [endoplasmic_reticulum] -> Bilirubin [endoplasmic_reticulum] + Uridine-5'-Diphosphate-Glucuronate [endoplasmic_reticulum]. UDP-Glucuronosyltransferase 1-10 Precursor, Microsomal (reversible), encoded by Ugt1a9.
- Bilirubin [endoplasmic_reticulum] + 0.0117232 prot_Q6XL46 [cytoplasm] + Uridine-5'-Diphosphate-Glucuronate [endoplasmic_reticulum] -> Mono(Glucosyluronic Acid)Bilirubin [endoplasmic_reticulum] + Uridine Diphosphate [endoplasmic_reticulum]. UDP-Glucuronosyltransferase 1-10 Precursor, Microsomal, encoded by Ugt1a9.
- Mono(Glucosyluronic Acid)Bilirubin [endoplasmic_reticulum] + 0.00440014 prot_D3Z7G0 [cytoplasm] + Uridine Diphosphate [endoplasmic_reticulum] -> Bilirubin [endoplasmic_reticulum] + Uridine-5'-Diphosphate-Glucuronate [endoplasmic_reticulum]. UDP-Glucuronosyltransferase 1-10 Precursor, Microsomal (reversible), encoded by Ugt1a10.
- Bilirubin [endoplasmic_reticulum] + 0.00440014 prot_D3Z7G0 [cytoplasm] + Uridine-5'-Diphosphate-Glucuronate [endoplasmic_reticulum] -> Mono(Glucosyluronic Acid)Bilirubin [endoplasmic_reticulum] + Uridine Diphosphate [endoplasmic_reticulum]. UDP-Glucuronosyltransferase 1-10 Precursor, Microsomal, encoded by Ugt1a10.
- Bilirubin [endoplasmic_reticulum] + 0.0117232 prot_Q6XL46 [cytoplasm] + 2 Uridine-5'-Diphosphate-Glucuronate [endoplasmic_reticulum] -> Bis(Beta-Glucosyluronate)Bilirubin [endoplasmic_reticulum] + 2 Uridine Diphosphate [endoplasmic_reticulum]. UDP-glucuronosyltransferase 1-10 precursor, microsomal (EC 2.4.1.95), encoded by Ugt1a9.
- Bilirubin [endoplasmic_reticulum] + 0.00440014 prot_D3Z7G0 [cytoplasm] + 2 Uridine-5'-Diphosphate-Glucuronate [endoplasmic_reticulum] -> Bis(Beta-Glucosyluronate)Bilirubin [endoplasmic_reticulum] + 2 Uridine Diphosphate [endoplasmic_reticulum]. UDP-glucuronosyltransferase 1-10 precursor, microsomal (EC 2.4.1.95), encoded by Ugt1a10.
- Bilirubin [endoplasmic_reticulum] + 0.0035425 prot_D3YZE6 [cytoplasm] + 2 Uridine-5'-Diphosphate-Glucuronate [endoplasmic_reticulum] -> Bis(Beta-Glucosyluronate)Bilirubin [endoplasmic_reticulum] + 2 Uridine Diphosphate [endoplasmic_reticulum]. UDP-glucuronosyltransferase 1-10 precursor, microsomal (EC 2.4.1.95), encoded by Ugt1a6a.
- Bilirubin [endoplasmic_reticulum] + 3.64228 prot_D6RH94 [cytoplasm] + 2 Uridine-5'-Diphosphate-Glucuronate [endoplasmic_reticulum] -> Bis(Beta-Glucosyluronate)Bilirubin [endoplasmic_reticulum] + 2 Uridine Diphosphate [endoplasmic_reticulum]. UDP-glucuronosyltransferase 1-10 precursor, microsomal (EC 2.4.1.95), encoded by Ugt1a7c.
- Bilirubin [endoplasmic_reticulum] + 0.0117348 prot_K9J7B2 [cytoplasm] + 2 Uridine-5'-Diphosphate-Glucuronate [endoplasmic_reticulum] -> Bis(Beta-Glucosyluronate)Bilirubin [endoplasmic_reticulum] + 2 Uridine Diphosphate [endoplasmic_reticulum]. UDP-glucuronosyltransferase 1-10 precursor, microsomal (EC 2.4.1.95), encoded by Ugt1a6b.
- Bilirubin [endoplasmic_reticulum] + 0.0116537 prot_B2RT14 [cytoplasm] + 2 Uridine-5'-Diphosphate-Glucuronate [endoplasmic_reticulum] -> Bis(Beta-Glucosyluronate)Bilirubin [endoplasmic_reticulum] + 2 Uridine Diphosphate [endoplasmic_reticulum]. UDP-glucuronosyltransferase 1-10 precursor, microsomal (EC 2.4.1.95), encoded by Ugt1a5.
- Bilirubin [endoplasmic_reticulum] + 0.0116948 prot_P70691 [cytoplasm] + 2 Uridine-5'-Diphosphate-Glucuronate [endoplasmic_reticulum] -> Bis(Beta-Glucosyluronate)Bilirubin [endoplasmic_reticulum] + 2 Uridine Diphosphate [endoplasmic_reticulum]. UDP-glucuronosyltransferase 1-10 precursor, microsomal (EC 2.4.1.95), encoded by Ugt1a2.
- Bilirubin [endoplasmic_reticulum] + 0.0116487 prot_Q63886 [cytoplasm] + 2 Uridine-5'-Diphosphate-Glucuronate [endoplasmic_reticulum] -> Bis(Beta-Glucosyluronate)Bilirubin [endoplasmic_reticulum] + 2 Uridine Diphosphate [endoplasmic_reticulum]. UDP-glucuronosyltransferase 1-10 precursor, microsomal (EC 2.4.1.95), encoded by Ugt1a1.
- Estrone [endoplasmic_reticulum] + 0.0117232 prot_Q6XL46 [cytoplasm] + Uridine-5'-Diphosphate-Glucuronate [endoplasmic_reticulum] -> Estrone 3-Glucosiduronic Acid [endoplasmic_reticulum] + Uridine Diphosphate [endoplasmic_reticulum]. UDP-glucuronosyltransferase 1-10 precursor, microsomal (EC 2.4.1.17), encoded by Ugt1a9.
- Estrone [endoplasmic_reticulum] + 0.00440014 prot_D3Z7G0 [cytoplasm] + Uridine-5'-Diphosphate-Glucuronate [endoplasmic_reticulum] -> Estrone 3-Glucosiduronic Acid [endoplasmic_reticulum] + Uridine Diphosphate [endoplasmic_reticulum]. UDP-glucuronosyltransferase 1-10 precursor, microsomal (EC 2.4.1.17), encoded by Ugt1a10.
- Androsterone [endoplasmic_reticulum] + 0.0117464 prot_Q3UEI8 [cytoplasm] + Uridine-5'-Diphosphate-Glucuronate [endoplasmic_reticulum] -> Androsterone 3-Glucosiduronic Acid [endoplasmic_reticulum] + Uridine Diphosphate [endoplasmic_reticulum]. UDP-glucuronosyltransferase 1-10 precursor, microsomal (EC 2.4.1.17), encoded by Ugt2b35.
- Androsterone [endoplasmic_reticulum] + 0.0113713 prot_B7ZP03 [cytoplasm] + Uridine-5'-Diphosphate-Glucuronate [endoplasmic_reticulum] -> Androsterone 3-Glucosiduronic Acid [endoplasmic_reticulum] + Uridine Diphosphate [endoplasmic_reticulum]. UDP-glucuronosyltransferase 1-10 precursor, microsomal (EC 2.4.1.17), encoded by Ugt2b36.
- Androsterone [endoplasmic_reticulum] + 0.0117232 prot_Q6XL46 [cytoplasm] + Uridine-5'-Diphosphate-Glucuronate [endoplasmic_reticulum] -> Androsterone 3-Glucosiduronic Acid [endoplasmic_reticulum] + Uridine Diphosphate [endoplasmic_reticulum]. UDP-glucuronosyltransferase 1-10 precursor, microsomal (EC 2.4.1.17), encoded by Ugt1a9.
- Androsterone [endoplasmic_reticulum] + 0.00440014 prot_D3Z7G0 [cytoplasm] + Uridine-5'-Diphosphate-Glucuronate [endoplasmic_reticulum] -> Androsterone 3-Glucosiduronic Acid [endoplasmic_reticulum] + Uridine Diphosphate [endoplasmic_reticulum]. UDP-glucuronosyltransferase 1-10 precursor, microsomal (EC 2.4.1.17), encoded by Ugt1a10.
- Androsterone [endoplasmic_reticulum] + 0.0118091 prot_Q8K169 [cytoplasm] + Uridine-5'-Diphosphate-Glucuronate [endoplasmic_reticulum] -> Androsterone 3-Glucosiduronic Acid [endoplasmic_reticulum] + Uridine Diphosphate [endoplasmic_reticulum]. UDP-glucuronosyltransferase 1-10 precursor, microsomal (EC 2.4.1.17), encoded by Ugt2b5.
- Androsterone [endoplasmic_reticulum] + 0.0117978 prot_Q8VCN3 [cytoplasm] + Uridine-5'-Diphosphate-Glucuronate [endoplasmic_reticulum] -> Androsterone 3-Glucosiduronic Acid [endoplasmic_reticulum] + Uridine Diphosphate [endoplasmic_reticulum]. UDP-glucuronosyltransferase 1-10 precursor, microsomal (EC 2.4.1.17), encoded by Ugt2b37.
- Androsterone [endoplasmic_reticulum] + 0.0118198 prot_Q91WH2 [cytoplasm] + Uridine-5'-Diphosphate-Glucuronate [endoplasmic_reticulum] -> Androsterone 3-Glucosiduronic Acid [endoplasmic_reticulum] + Uridine Diphosphate [endoplasmic_reticulum]. UDP-glucuronosyltransferase 1-10 precursor, microsomal (EC 2.4.1.17), encoded by Ugt2b38.
- Androsterone [endoplasmic_reticulum] + 0.01167 prot_Q8R084 [cytoplasm] + Uridine-5'-Diphosphate-Glucuronate [endoplasmic_reticulum] -> Androsterone 3-Glucosiduronic Acid [endoplasmic_reticulum] + Uridine Diphosphate [endoplasmic_reticulum]. UDP-glucuronosyltransferase 1-10 precursor, microsomal (EC 2.4.1.17), encoded by Ugt2b1.
- 0.0117232 prot_Q6XL46 [cytoplasm] + Testosterone [endoplasmic_reticulum] + Uridine-5'-Diphosphate-Glucuronate [endoplasmic_reticulum] -> Testosterone 3-Glucosiduronic Acid [endoplasmic_reticulum] + Uridine Diphosphate [endoplasmic_reticulum]. UDP-glucuronosyltransferase 1-10 precursor, microsomal (EC 2.4.1.17), encoded by Ugt1a9.
- 0.00440014 prot_D3Z7G0 [cytoplasm] + Testosterone [endoplasmic_reticulum] + Uridine-5'-Diphosphate-Glucuronate [endoplasmic_reticulum] -> Testosterone 3-Glucosiduronic Acid [endoplasmic_reticulum] + Uridine Diphosphate [endoplasmic_reticulum]. UDP-glucuronosyltransferase 1-10 precursor, microsomal (EC 2.4.1.17), encoded by Ugt1a10.
- 0.0118091 prot_Q8K169 [cytoplasm] + Testosterone [endoplasmic_reticulum] + Uridine-5'-Diphosphate-Glucuronate [endoplasmic_reticulum] -> Testosterone 3-Glucosiduronic Acid [endoplasmic_reticulum] + Uridine Diphosphate [endoplasmic_reticulum]. UDP-glucuronosyltransferase 1-10 precursor, microsomal (EC 2.4.1.17), encoded by Ugt2b5.
- 0.0117978 prot_Q8VCN3 [cytoplasm] + Testosterone [endoplasmic_reticulum] + Uridine-5'-Diphosphate-Glucuronate [endoplasmic_reticulum] -> Testosterone 3-Glucosiduronic Acid [endoplasmic_reticulum] + Uridine Diphosphate [endoplasmic_reticulum]. UDP-glucuronosyltransferase 1-10 precursor, microsomal (EC 2.4.1.17), encoded by Ugt2b37.
- 0.0118198 prot_Q91WH2 [cytoplasm] + Testosterone [endoplasmic_reticulum] + Uridine-5'-Diphosphate-Glucuronate [endoplasmic_reticulum] -> Testosterone 3-Glucosiduronic Acid [endoplasmic_reticulum] + Uridine Diphosphate [endoplasmic_reticulum]. UDP-glucuronosyltransferase 1-10 precursor, microsomal (EC 2.4.1.17), encoded by Ugt2b38.
- Estradiol [endoplasmic_reticulum] + 0.0117232 prot_Q6XL46 [cytoplasm] + Uridine-5'-Diphosphate-Glucuronate [endoplasmic_reticulum] -> 17Beta-Estradiol 3-Glucosiduronic Acid [endoplasmic_reticulum] + Uridine Diphosphate [endoplasmic_reticulum]. UDP-glucuronosyltransferase 1-10 precursor, microsomal (EC 2.4.1.17), encoded by Ugt1a9.
- Estradiol [endoplasmic_reticulum] + 0.00440014 prot_D3Z7G0 [cytoplasm] + Uridine-5'-Diphosphate-Glucuronate [endoplasmic_reticulum] -> 17Beta-Estradiol 3-Glucosiduronic Acid [endoplasmic_reticulum] + Uridine Diphosphate [endoplasmic_reticulum]. UDP-glucuronosyltransferase 1-10 precursor, microsomal (EC 2.4.1.17), encoded by Ugt1a10.
- 3Alpha-Hydroxy-5Beta-Androstan-17-One [endoplasmic_reticulum] + 0.0117232 prot_Q6XL46 [cytoplasm] + Uridine-5'-Diphosphate-Glucuronate [endoplasmic_reticulum] -> 3Alpha-Hydroxy-5Beta-Androstan-17-One 3-Glucosiduronic Acid [endoplasmic_reticulum] + Uridine Diphosphate [endoplasmic_reticulum]. UDP-glucuronosyltransferase 1-10 precursor, microsomal (EC 2.4.1.17), encoded by Ugt1a9.
- 3Alpha-Hydroxy-5Beta-Androstan-17-One [endoplasmic_reticulum] + 0.00440014 prot_D3Z7G0 [cytoplasm] + Uridine-5'-Diphosphate-Glucuronate [endoplasmic_reticulum] -> 3Alpha-Hydroxy-5Beta-Androstan-17-One 3-Glucosiduronic Acid [endoplasmic_reticulum] + Uridine Diphosphate [endoplasmic_reticulum]. UDP-glucuronosyltransferase 1-10 precursor, microsomal (EC 2.4.1.17), encoded by Ugt1a10.
- Estriol [endoplasmic_reticulum] + 0.00972736 prot_E9PZ30 [cytoplasm] + Uridine-5'-Diphosphate-Glucuronate [endoplasmic_reticulum] -> 16-Glucuronide-Estriol [endoplasmic_reticulum] + Uridine Diphosphate [endoplasmic_reticulum]. UDP-glucuronosyltransferase 1-10 precursor, microsomal (EC 2.4.1.17), encoded by Ugt2b34.
- Estriol [endoplasmic_reticulum] + 0.0117978 prot_Q8VCN3 [cytoplasm] + Uridine-5'-Diphosphate-Glucuronate [endoplasmic_reticulum] -> 16-Glucuronide-Estriol [endoplasmic_reticulum] + Uridine Diphosphate [endoplasmic_reticulum]. UDP-glucuronosyltransferase 1-10 precursor, microsomal (EC 2.4.1.17), encoded by Ugt2b37.
- Estriol [endoplasmic_reticulum] + 0.0118091 prot_Q8K169 [cytoplasm] + Uridine-5'-Diphosphate-Glucuronate [endoplasmic_reticulum] -> 16-Glucuronide-Estriol [endoplasmic_reticulum] + Uridine Diphosphate [endoplasmic_reticulum]. UDP-glucuronosyltransferase 1-10 precursor, microsomal (EC 2.4.1.17), encoded by Ugt2b5.
- Estriol [endoplasmic_reticulum] + 0.0113713 prot_B7ZP03 [cytoplasm] + Uridine-5'-Diphosphate-Glucuronate [endoplasmic_reticulum] -> 16-Glucuronide-Estriol [endoplasmic_reticulum] + Uridine Diphosphate [endoplasmic_reticulum]. UDP-glucuronosyltransferase 1-10 precursor, microsomal (EC 2.4.1.17), encoded by Ugt2b36.
- Estriol [endoplasmic_reticulum] + 0.0117464 prot_Q3UEI8 [cytoplasm] + Uridine-5'-Diphosphate-Glucuronate [endoplasmic_reticulum] -> 16-Glucuronide-Estriol [endoplasmic_reticulum] + Uridine Diphosphate [endoplasmic_reticulum]. UDP-glucuronosyltransferase 1-10 precursor, microsomal (EC 2.4.1.17), encoded by Ugt2b35.
- Estriol [endoplasmic_reticulum] + 0.01167 prot_Q8R084 [cytoplasm] + Uridine-5'-Diphosphate-Glucuronate [endoplasmic_reticulum] -> 16-Glucuronide-Estriol [endoplasmic_reticulum] + Uridine Diphosphate [endoplasmic_reticulum]. UDP-glucuronosyltransferase 1-10 precursor, microsomal (EC 2.4.1.17), encoded by Ugt2b1.
- Estriol [endoplasmic_reticulum] + 0.0117232 prot_Q6XL46 [cytoplasm] + Uridine-5'-Diphosphate-Glucuronate [endoplasmic_reticulum] -> 16-Glucuronide-Estriol [endoplasmic_reticulum] + Uridine Diphosphate [endoplasmic_reticulum]. UDP-glucuronosyltransferase 1-10 precursor, microsomal (EC 2.4.1.17), encoded by Ugt1a9.
- Estriol [endoplasmic_reticulum] + 0.00440014 prot_D3Z7G0 [cytoplasm] + Uridine-5'-Diphosphate-Glucuronate [endoplasmic_reticulum] -> 16-Glucuronide-Estriol [endoplasmic_reticulum] + Uridine Diphosphate [endoplasmic_reticulum]. UDP-glucuronosyltransferase 1-10 precursor, microsomal (EC 2.4.1.17), encoded by Ugt1a10.
- 17Beta-Hydroxy-5Alpha-Androstan-3-One [endoplasmic_reticulum] + 0.0118091 prot_Q8K169 [cytoplasm] + Uridine-5'-Diphosphate-Glucuronate [endoplasmic_reticulum] -> 5Alpha-Dihydrotestosterone Glucuronide [endoplasmic_reticulum] + Uridine Diphosphate [endoplasmic_reticulum]. UDP-glucuronosyltransferase 1-10 precursor, microsomal, encoded by Ugt2b5.
- 17Beta-Hydroxy-5Alpha-Androstan-3-One [endoplasmic_reticulum] + 0.0117978 prot_Q8VCN3 [cytoplasm] + Uridine-5'-Diphosphate-Glucuronate [endoplasmic_reticulum] -> 5Alpha-Dihydrotestosterone Glucuronide [endoplasmic_reticulum] + Uridine Diphosphate [endoplasmic_reticulum]. UDP-glucuronosyltransferase 1-10 precursor, microsomal, encoded by Ugt2b37.
- 17Beta-Hydroxy-5Alpha-Androstan-3-One [endoplasmic_reticulum] + 0.0118198 prot_Q91WH2 [cytoplasm] + Uridine-5'-Diphosphate-Glucuronate [endoplasmic_reticulum] -> 5Alpha-Dihydrotestosterone Glucuronide [endoplasmic_reticulum] + Uridine Diphosphate [endoplasmic_reticulum]. UDP-glucuronosyltransferase 1-10 precursor, microsomal, encoded by Ugt2b38.
- 3Alpha,7Alpha,12Alpha-Trihydroxy-5Beta-Cholest-24-Enoyl Coenzyme A [mitochondrion] + H2O [mitochondrion] + 0.112645 prot_P51660 [cytoplasm] -> (24R,25R)-3Alpha,7Alpha,12Alpha,24-Tetrahydroxy-5Beta-Cholestan-26-Oyl Coenzyme A [mitochondrion]. 3Alpha, 7Alpha, 12Alpha-Trihydroxy-5Beta-Cholest-24-Enoyl Coenzyme A Hydratase, encoded by Hsd17b4.
- (24R,25R)-3Alpha,7Alpha,12Alpha,24-Tetrahydroxy-5Beta-Cholestan-26-Oyl Coenzyme A [mitochondrion] + NAD+ [mitochondrion] + 1.87659 prot_A2AFQ2 [cytoplasm] -> 3A,7A,12A-Trihydroxy-5B-24-Oxocholestanoyl Coenzyme A [mitochondrion] + H+ [mitochondrion] + NADH [mitochondrion]. 3-Hydroxyacyl Coenzyme A Dehydrogenase, encoded by Hsd17b10.
- 3A,7A,12A-Trihydroxy-5B-24-Oxocholestanoyl Coenzyme A [mitochondrion] + H+ [mitochondrion] + NADH [mitochondrion] + 1.87659 prot_A2AFQ2 [cytoplasm] -> (24R,25R)-3Alpha,7Alpha,12Alpha,24-Tetrahydroxy-5Beta-Cholestan-26-Oyl Coenzyme A [mitochondrion] + NAD+ [mitochondrion]. 3-Hydroxyacyl Coenzyme A Dehydrogenase (reversible), encoded by Hsd17b10.
- (24R,25R)-3Alpha,7Alpha,12Alpha,24-Tetrahydroxy-5Beta-Cholestan-26-Oyl Coenzyme A [mitochondrion] + NAD+ [mitochondrion] + 0.00405221 prot_Q8BMS1 [cytoplasm] -> 3A,7A,12A-Trihydroxy-5B-24-Oxocholestanoyl Coenzyme A [mitochondrion] + H+ [mitochondrion] + NADH [mitochondrion]. 3-Hydroxyacyl Coenzyme A Dehydrogenase, encoded by Hadha.
- 3A,7A,12A-Trihydroxy-5B-24-Oxocholestanoyl Coenzyme A [mitochondrion] + H+ [mitochondrion] + NADH [mitochondrion] + 0.00405221 prot_Q8BMS1 [cytoplasm] -> (24R,25R)-3Alpha,7Alpha,12Alpha,24-Tetrahydroxy-5Beta-Cholestan-26-Oyl Coenzyme A [mitochondrion] + NAD+ [mitochondrion]. 3-Hydroxyacyl Coenzyme A Dehydrogenase (reversible), encoded by Hadha.
- (24R,25R)-3Alpha,7Alpha,12Alpha,24-Tetrahydroxy-5Beta-Cholestan-26-Oyl Coenzyme A [mitochondrion] + NAD+ [mitochondrion] + 0.00526876 prot_Q61425 [cytoplasm] -> 3A,7A,12A-Trihydroxy-5B-24-Oxocholestanoyl Coenzyme A [mitochondrion] + H+ [mitochondrion] + NADH [mitochondrion]. 3-Hydroxyacyl Coenzyme A Dehydrogenase, encoded by Hadh.
- 3A,7A,12A-Trihydroxy-5B-24-Oxocholestanoyl Coenzyme A [mitochondrion] + H+ [mitochondrion] + NADH [mitochondrion] + 0.00526876 prot_Q61425 [cytoplasm] -> (24R,25R)-3Alpha,7Alpha,12Alpha,24-Tetrahydroxy-5Beta-Cholestan-26-Oyl Coenzyme A [mitochondrion] + NAD+ [mitochondrion]. 3-Hydroxyacyl Coenzyme A Dehydrogenase (reversible), encoded by Hadh.
- Cholesterol [mitochondrion] + H+ [mitochondrion] + NADPH [mitochondrion] + Oxygen [mitochondrion] + 1.57187 prot_D6RG57 [cytoplasm] -> Cholest-5-En-3Beta,22R-Diol [mitochondrion] + H2O [mitochondrion] + NADP+ [mitochondrion]. HMR 1927, encoded by Coq6.
- Cholest-5-En-3Beta,22R-Diol [mitochondrion] + H+ [mitochondrion] + NADPH [mitochondrion] + Oxygen [mitochondrion] + 2.30851 prot_A0A087WRA8 [cytoplasm] -> Cholest-5-En-3Beta,20R,22R-Triol [mitochondrion] + H2O [mitochondrion] + NADP+ [mitochondrion]. 22Beta-Hydroxycholesterol:Oxygen Oxidoreductase (Side-Chain-Cleaving), encoded by Cyp11a1.
- Cholest-5-En-3Beta,20R,22R-Triol [mitochondrion] + H+ [mitochondrion] + NADPH [mitochondrion] + Oxygen [mitochondrion] + 2.30851 prot_A0A087WRA8 [cytoplasm] -> 4-Methylpentanal [mitochondrion] + 2 H2O [mitochondrion] + NADP+ [mitochondrion] + Pregnenolone [mitochondrion]. 20Alpha, 22Beta-Dihydroxycholesterol, Ferredoxin:Oxygen Oxidoreductase (Side-Chain-Cleaving), encoded by Cyp11a1.
- Cholesterol [mitochondrion] + H+ [mitochondrion] + NADPH [mitochondrion] + Oxygen [mitochondrion] + 0.113145 prot_A0A1B0GSV7 [cytoplasm] -> Cholest-5-En-3Beta,22R-Diol [mitochondrion] + H2O [mitochondrion] + NADP+ [mitochondrion]. HMR 1927, encoded by Cyp2e1.
- Cholesterol [mitochondrion] + H+ [mitochondrion] + NADPH [mitochondrion] + Oxygen [mitochondrion] + 17.4979 prot_B2RSR0 [cytoplasm] -> Cholest-5-En-3Beta,22R-Diol [mitochondrion] + H2O [mitochondrion] + NADP+ [mitochondrion]. HMR 1927, encoded by Cyp4v3.
- Cortisol + H2O + NADP+ + 3.84417 prot_A0A0R4J048 -> 4-Pregnene-11Beta,17Alpha-Diol-3,20-Dione + H+ + NADPH + Oxygen in the cytoplasm. 21-Deoxycortisol, Hydrogen-Donor:Oxygen Oxidoreductase (21-Hydroxylating), encoded by Cyp21a1.
- 4-Pregnene-11Beta,17Alpha-Diol-3,20-Dione + H2O + NADP+ + 0.112296 prot_A0A494B9N2 -> 11Beta-Hydroxyprogesterone + H+ + NADPH + Oxygen in the cytoplasm. Steroid, Hydrogen-Donor:Oxygen Oxidoreductase (17-Alpha-Hydroxylating), encoded by Cyp17a1.
- 11Beta-Hydroxyprogesterone + H+ + NADPH + Oxygen + 3.84417 prot_A0A0R4J048 -> Corticosterone + H2O + NADP+ in the cytoplasm. 11Beta-Hydroxyprogesterone, Hydrogen-Donor:Oxygen Oxidoreductase (21-Hydroxylating), encoded by Cyp21a1.
- Cortisol + NADP+ + 34.5161 prot_F2Z3U6 -> Cortisone + H+ + NADPH in the cytoplasm. 11Beta-Hydroxysteroid Dehydrogenase, encoded by Hsd11b1.
- Cholesterol [mitochondrion] + H+ [mitochondrion] + NADPH [mitochondrion] + 2 Oxygen [mitochondrion] + 8.85758 prot_A0A087WRA8 [cytoplasm] -> 4-Methylpentanal [mitochondrion] + 2 H2O [mitochondrion] + NADP+ [mitochondrion] + Pregnenolone [mitochondrion]. Cytochrome P450 11A1, mitochondrial [Precursor], encoded by Cyp11a1.
- 11-Deoxycorticosterone [mitochondrion] + H+ [mitochondrion] + NADPH [mitochondrion] + Oxygen [mitochondrion] + 8.70871 prot_P15539 [cytoplasm] -> Corticosterone [mitochondrion] + H2O [mitochondrion] + NADP+ [mitochondrion]. Steroid 11-beta-hydroxylase, encoded by Cyp11b2.
- Corticosterone [mitochondrion] + H+ [mitochondrion] + NADPH [mitochondrion] + Oxygen [mitochondrion] + 424.361 prot_Q3TG86 [cytoplasm] -> 18-Hydroxycorticosterone [mitochondrion] + H2O [mitochondrion] + NADP+ [mitochondrion]. Corticosterone 18-Monooxygenase, encoded by Cyp11b1.
- 18-Hydroxycorticosterone [mitochondrion] + H+ [mitochondrion] + NADPH [mitochondrion] + Oxygen [mitochondrion] + 8.76548 prot_Q3TG86 [cytoplasm] -> Aldosterone [mitochondrion] + 2 H2O [mitochondrion] + NADP+ [mitochondrion]. Corticosterone 18-Monooxygenase, encoded by Cyp11b1.
- 11-Deoxycortisol [mitochondrion] + H+ [mitochondrion] + NADPH [mitochondrion] + Oxygen [mitochondrion] + 95.4308 prot_P15539 [cytoplasm] -> Cortisol [mitochondrion] + H2O [mitochondrion] + NADP+ [mitochondrion]. Steroid 11-beta-hydroxylase (EC 1.14.15.4), encoded by Cyp11b2.
- 11-Deoxycorticosterone [mitochondrion] + H+ [mitochondrion] + NADPH [mitochondrion] + 2 Oxygen [mitochondrion] + 8.76548 prot_Q3TG86 [cytoplasm] -> Aldosterone [mitochondrion] + 2 H2O [mitochondrion] + NADP+ [mitochondrion]. Steroid 11-beta-hydroxylase, encoded by Cyp11b1.
- 3Beta-Hydroxyandrost-5-En-17-One 3-Sulfate [endoplasmic_reticulum] + H2O [endoplasmic_reticulum] + 0.353958 prot_A0AAA9WWD8 [cytoplasm] -> 3Beta-Hydroxyandrost-5-En-17-One [endoplasmic_reticulum] + H+ [endoplasmic_reticulum] + Sulfate [endoplasmic_reticulum]. Steryl-sulfatase (EC 3.1.6.2), encoded by Sts.
- 3Beta-Hydroxyandrost-5-En-17-One [endoplasmic_reticulum] + NAD+ [endoplasmic_reticulum] + 0.00238145 prot_P26149 [cytoplasm] -> Androst-4-Ene-3,17-Dione [endoplasmic_reticulum] + H+ [endoplasmic_reticulum] + NADH [endoplasmic_reticulum]. 3 beta-hydroxysteroid dehydrogenase/delta 5-->4-isomerase type I (EC 5.3.3.1), encoded by Hsd3b2.
- Androst-4-Ene-3,17-Dione [endoplasmic_reticulum] + H+ [endoplasmic_reticulum] + NADH [endoplasmic_reticulum] + 2.76693 prot_P51658 [cytoplasm] -> NAD+ [endoplasmic_reticulum] + Testosterone [endoplasmic_reticulum]. 17-beta-hydroxysteroid dehydrogenase (EC 1.1.1.51), encoded by Hsd17b2.
- NADPH [endoplasmic_reticulum] + 2 Oxygen [endoplasmic_reticulum] + 0.402731 prot_C3UPC8 [cytoplasm] + Testosterone [endoplasmic_reticulum] -> Estradiol [endoplasmic_reticulum] + Formate [endoplasmic_reticulum] + 2 H2O [endoplasmic_reticulum] + NADP+ [endoplasmic_reticulum]. Aromatase, encoded by Cyp19a1.
- Estradiol [endoplasmic_reticulum] + H+ [endoplasmic_reticulum] + NADPH [endoplasmic_reticulum] + Oxygen [endoplasmic_reticulum] + 0.910841 prot_standard [cytoplasm] -> Estriol [endoplasmic_reticulum] + H2O [endoplasmic_reticulum] + NADP+ [endoplasmic_reticulum]. ESTRr, no gene assigned.
- Estradiol [endoplasmic_reticulum] + H+ [endoplasmic_reticulum] + NADPH [endoplasmic_reticulum] + Oxygen [endoplasmic_reticulum] + 217.043 prot_Q8BRY0 [cytoplasm] -> H2O [endoplasmic_reticulum] + 4-Hydroxyestradiol [endoplasmic_reticulum] + NADP+ [endoplasmic_reticulum]. Cytochrome P450 1B1, encoded by Cyp1b1.
- Estradiol [endoplasmic_reticulum] + H+ [endoplasmic_reticulum] + NADPH [endoplasmic_reticulum] + Oxygen [endoplasmic_reticulum] + 0.13059 prot_D3Z707 [cytoplasm] -> H2O [endoplasmic_reticulum] + 4-Hydroxyestradiol [endoplasmic_reticulum] + NADP+ [endoplasmic_reticulum]. Cytochrome P450 1B1, encoded by Cyp3a25.
- Estradiol [endoplasmic_reticulum] + H+ [endoplasmic_reticulum] + NADPH [endoplasmic_reticulum] + Oxygen [endoplasmic_reticulum] + 0.526455 prot_Q3UW87 [cytoplasm] -> H2O [endoplasmic_reticulum] + 4-Hydroxyestradiol [endoplasmic_reticulum] + NADP+ [endoplasmic_reticulum]. Cytochrome P450 1B1, encoded by Cyp3a13.
- Estradiol [endoplasmic_reticulum] + H+ [endoplasmic_reticulum] + NADPH [endoplasmic_reticulum] + Oxygen [endoplasmic_reticulum] + 0.357375 prot_Q2KHL4 [cytoplasm] -> H2O [endoplasmic_reticulum] + 4-Hydroxyestradiol [endoplasmic_reticulum] + NADP+ [endoplasmic_reticulum]. Cytochrome P450 1B1, encoded by Cyp3a16.
- Estradiol [endoplasmic_reticulum] + H+ [endoplasmic_reticulum] + NADPH [endoplasmic_reticulum] + Oxygen [endoplasmic_reticulum] + 3.34191 prot_Q9EQW4 [cytoplasm] -> H2O [endoplasmic_reticulum] + 4-Hydroxyestradiol [endoplasmic_reticulum] + NADP+ [endoplasmic_reticulum]. Cytochrome P450 1B1, encoded by Cyp3a44.
- Estradiol [endoplasmic_reticulum] + H+ [endoplasmic_reticulum] + NADPH [endoplasmic_reticulum] + Oxygen [endoplasmic_reticulum] + 0.304686 prot_Q3UEN8 [cytoplasm] -> H2O [endoplasmic_reticulum] + 4-Hydroxyestradiol [endoplasmic_reticulum] + NADP+ [endoplasmic_reticulum]. Cytochrome P450 1B1, encoded by Cyp3a11.
- Estradiol [endoplasmic_reticulum] + H+ [endoplasmic_reticulum] + NADPH [endoplasmic_reticulum] + Oxygen [endoplasmic_reticulum] + 0.228801 prot_A0A0G2JE14 [cytoplasm] -> H2O [endoplasmic_reticulum] + 4-Hydroxyestradiol [endoplasmic_reticulum] + NADP+ [endoplasmic_reticulum]. Cytochrome P450 1B1, encoded by Cyp3a59.
- Estradiol [endoplasmic_reticulum] + H+ [endoplasmic_reticulum] + NADPH [endoplasmic_reticulum] + Oxygen [endoplasmic_reticulum] + 1.23229 prot_D3YYZ0 [cytoplasm] -> H2O [endoplasmic_reticulum] + 4-Hydroxyestradiol [endoplasmic_reticulum] + NADP+ [endoplasmic_reticulum]. Cytochrome P450 1B1, encoded by Cyp3a57.
- Estradiol [endoplasmic_reticulum] + H+ [endoplasmic_reticulum] + NADPH [endoplasmic_reticulum] + Oxygen [endoplasmic_reticulum] + 0.224103 prot_Q9JMA7 [cytoplasm] -> H2O [endoplasmic_reticulum] + 4-Hydroxyestradiol [endoplasmic_reticulum] + NADP+ [endoplasmic_reticulum]. Cytochrome P450 1B1, encoded by Cyp3a41b.
- H+ [endoplasmic_reticulum] + NADPH [endoplasmic_reticulum] + Oxygen [endoplasmic_reticulum] + 0.402731 prot_C3UPC8 [cytoplasm] + Testosterone [endoplasmic_reticulum] -> H2O [endoplasmic_reticulum] + NADP+ [endoplasmic_reticulum] + W Hydroxy Testosterone [endoplasmic_reticulum]. Cytochrome p450 P450 3A43 (EC 1.14.14.1), encoded by Cyp19a1.
- H+ [endoplasmic_reticulum] + NADPH [endoplasmic_reticulum] + Oxygen [endoplasmic_reticulum] + 0.526455 prot_Q3UW87 [cytoplasm] + Testosterone [endoplasmic_reticulum] -> 6-Beta-Hydroxy Testosterone [endoplasmic_reticulum] + H2O [endoplasmic_reticulum] + NADP+ [endoplasmic_reticulum]. Cytochrome p450 P450 3A7, encoded by Cyp3a13.
- H+ [endoplasmic_reticulum] + NADPH [endoplasmic_reticulum] + 0.0162074 prot_Q99N99 [cytoplasm] + Testosterone [endoplasmic_reticulum] -> 17Beta-Hydroxy-5Alpha-Androstan-3-One [endoplasmic_reticulum] + NADP+ [endoplasmic_reticulum]. 3-oxo-5-alpha-steroid 4-dehydrogenase (EC 1.3.1.3), encoded by Srd5a2.
- H+ [endoplasmic_reticulum] + NADPH [endoplasmic_reticulum] + 0.0166485 prot_A0A0R4J136 [cytoplasm] + Testosterone [endoplasmic_reticulum] -> 17Beta-Hydroxy-5Alpha-Androstan-3-One [endoplasmic_reticulum] + NADP+ [endoplasmic_reticulum]. 3-oxo-5-alpha-steroid 4-dehydrogenase (EC 1.3.1.3), encoded by Srd5a1.
- Androst-4-Ene-3,17-Dione [endoplasmic_reticulum] + H+ [endoplasmic_reticulum] + NADPH [endoplasmic_reticulum] + 2.2705 prot_P70385 [cytoplasm] -> NADP+ [endoplasmic_reticulum] + Testosterone [endoplasmic_reticulum]. Testicular 17-beta-hydroxysteroid dehydrogenase (EC 1.1.1.64), encoded by Hsd17b3.
- Androst-4-Ene-3,17-Dione [endoplasmic_reticulum] + NADPH [endoplasmic_reticulum] + 2 Oxygen [endoplasmic_reticulum] + 0.402731 prot_C3UPC8 [cytoplasm] -> Estrone [endoplasmic_reticulum] + Formate [endoplasmic_reticulum] + 2 H2O [endoplasmic_reticulum] + NADP+ [endoplasmic_reticulum]. Aromatase, encoded by Cyp19a1.